A KEGG organism pathway
Organism: Chaetura pelagica (chimney swift) (Eukaryotes > Animals > Birds > other Neoaves) (part 4 of 12)
The steps and any description are KEGG's general ones. This genome's genes are matched to them by orthology.

Reaction sequence 50:
(2) Geranyl diphosphate + Isopentenyl diphosphate <=> trans,trans-Farnesyl diphosphate. Geranyl diphosphate + Isopentenyl diphosphate <=> Diphosphate + trans,trans-Farnesyl diphosphate (R02003, EC 2.5.1.10). Catalysed by farnesyl diphosphate synthase: FDPS; geranylgeranyl diphosphate synthase, type III: GGPS1.
(3) trans,trans-Farnesyl diphosphate + Isopentenyl diphosphate <=> Geranylgeranyl diphosphate. trans,trans-Farnesyl diphosphate + Isopentenyl diphosphate <=> Diphosphate + Geranylgeranyl diphosphate (R02061, EC 2.5.1.29). Catalysed by geranylgeranyl diphosphate synthase, type III: GGPS1.

Reaction sequence 51:
(1) 1D-myo-Inositol 1,3,4-trisphosphate <=> 1D-myo-Inositol 1,3,4,6-tetrakisphosphate. ATP + 1D-myo-Inositol 1,3,4-trisphosphate <=> ADP + 1D-myo-Inositol 1,3,4,6-tetrakisphosphate (R03429, EC 2.7.1.159). Catalysed by inositol-1,3,4-trisphosphate 5/6-kinase / inositol-tetrakisphosphate 1-kinase: ITPK1 (104394198).
(2) 1D-myo-Inositol 1,3,4,6-tetrakisphosphate <=> 1D-myo-Inositol 1,3,4,5,6-pentakisphosphate. ATP + 1D-myo-Inositol 1,3,4,6-tetrakisphosphate <=> ADP + 1D-myo-Inositol 1,3,4,5,6-pentakisphosphate (R03478, EC 2.7.1.140). Catalysed by inositol-polyphosphate multikinase: IPMK (104387632).
(3) 1D-myo-Inositol 1,3,4,5,6-pentakisphosphate <=> Phytic acid. Phytic acid + ADP <=> 1D-myo-Inositol 1,3,4,5,6-pentakisphosphate + ATP (R05202, EC 2.7.1.158). Catalysed by inositol-pentakisphosphate 2-kinase: IPPK (104388122).

Reaction sequence 52:
(1) (Gal)2 (GlcA)1 (Xyl)1 (Ser)1 <=> (Gal)2 (GalNAc)1 (GlcA)1 (Xyl)1 (Ser)1. UDP-N-acetyl-D-galactosamine + G00157 <=> UDP + G00158 (R05929, EC 2.4.1.174). Catalysed by chondroitin sulfate N-acetylgalactosaminyltransferase 1/2: CSGALNACT2 (104389163), CSGALNACT1 (104398865).
(2) (Gal)2 (GalNAc)1 (GlcA)1 (Xyl)1 (Ser)1 <=> (Gal)2 (GalNAc)1 (GlcA)2 (Xyl)1 (Ser)1. UDP-D-glucuronate + G00158 <=> UDP + G00159 (R05931, EC 2.4.1.226). Catalysed by chondroitin polymerizing factor: CHPF (104387344); chondroitin polymerizing factor 2: CHPF2 (104389086); chondroitin sulfate synthase: CHSY1 (104386698), CHSY3 (104397273).
(3) (Gal)2 (GalNAc)1 (GlcA)2 (Xyl)1 (Ser)1 <=> (Gal)2 (GalNAc)2 (GlcA)2 (Xyl)1 (Ser)1. UDP-N-acetyl-D-galactosamine + G00159 <=> UDP + G00160 (R05932, EC 2.4.1.175). Catalysed by chondroitin polymerizing factor: CHPF; chondroitin sulfate synthase: CHSY1, CHSY3.

Reaction sequence 53:
(1) (Gal)2 (GlcA)1 (Xyl)1 (Ser)1 <=> (Gal)2 (GlcA)1 (GlcNAc)1 (Xyl)1 (Ser)1. UDP-N-acetyl-D-glucosamine + G00157 <=> UDP + G00162 (R05930, EC 2.4.1.223). Catalysed by alpha-1,4-N-acetylglucosaminyltransferase EXTL2: EXTL2 (104396769); alpha-1,4-N-acetylglucosaminyltransferase EXTL3: EXTL3 (104392750).
(2) (Gal)2 (GlcA)1 (GlcNAc)1 (Xyl)1 (Ser)1 <=> (Gal)2 (GlcA)2 (GlcNAc)1 (Xyl)1 (Ser)1. UDP-D-glucuronate + G00162 <=> UDP + G00163 (R05935, EC 2.4.1.225). Catalysed by glucuronyl/N-acetylglucosaminyl transferase EXT1: EXT1 (104386715), EXTL1 (104394116); glucuronyl/N-acetylglucosaminyl transferase EXT2: EXT2 (104390387).
(3) (Gal)2 (GlcA)2 (GlcNAc)1 (Xyl)1 (Ser)1 <=> (Gal)2 (GlcA)2 (GlcNAc)2 (Xyl)1 (Ser)1. UDP-N-acetyl-D-glucosamine + G00163 <=> UDP + G00164 (R05936, EC 2.4.1.224). Catalysed by alpha-1,4-N-acetylglucosaminyltransferase EXTL3: EXTL3.

Reaction sequence 54:
(1) L-Glutamate <=> L-Glutamyl 5-phosphate. ATP + L-Glutamate <=> ADP + L-Glutamyl 5-phosphate (R00239, EC 2.7.2.11). Catalysed by delta-1-pyrroline-5-carboxylate synthetase: ALDH18A1 (104388649).
(2) L-Glutamyl 5-phosphate <=> L-Glutamate 5-semialdehyde. L-Glutamate 5-semialdehyde + Orthophosphate + NADP+ <=> L-Glutamyl 5-phosphate + NADPH + H+ (R03313, EC 1.2.1.41). Catalysed by delta-1-pyrroline-5-carboxylate synthetase: ALDH18A1.
(3) L-Glutamate 5-semialdehyde <=> (S)-1-Pyrroline-5-carboxylate. L-Glutamate 5-semialdehyde <=> (S)-1-Pyrroline-5-carboxylate + H2O (R03314). Non-enzymatic.
(4) (S)-1-Pyrroline-5-carboxylate <=> L-Proline. Reaction R01251 (PYCR3, PYCR1), as in step 3 of reaction sequence 47.

Reaction sequence 55:
(1) Triacylglycerol <=> 1,2-Diacyl-sn-glycerol. Triacylglycerol + H2O <=> 1,2-Diacyl-sn-glycerol + Fatty acid (R02250, EC 3.1.1.3). Catalysed by bile salt-stimulated lipase: CEL (104389823); pancreatic triacylglycerol lipase: 104394375; pancreatic lipase-related protein 3: 104394393, 104394394; patatin-like phospholipase domain-containing protein 2: PNPLA2 (104387655), 104395097; hepatic triacylglycerol lipase: LIPC (104386001); endothelial lipase: LIPG (104387908).
(2) 1,2-Diacyl-sn-glycerol <=> 1-Acylglycerol. 1,2-Diacyl-sn-glycerol + H2O <=> 1-Acylglycerol + Fatty acid (R02687, EC 3.1.1.3). Catalysed by bile salt-stimulated lipase: CEL; pancreatic triacylglycerol lipase: 104394375; pancreatic lipase-related protein 3: 104394393, 104394394; patatin-like phospholipase domain-containing protein 2: PNPLA2, 104395097; hepatic triacylglycerol lipase: LIPC; endothelial lipase: LIPG.
(3) 1-Acylglycerol <=> Glycerol. 1-Acylglycerol + H2O <=> Glycerol + Fatty acid (R01351, EC 3.1.1.23). Catalysed by acylglycerol lipase: MGLL (104390179).

Reaction sequence 56:
(1) Propanoyl-CoA <=> (S)-Methylmalonyl-CoA. ATP + Propanoyl-CoA + HCO3- <=> ADP + Orthophosphate + (S)-Methylmalonyl-CoA (R01859, EC 6.4.1.3). Catalysed by propionyl-CoA carboxylase alpha subunit: PCCA (104389034); propionyl-CoA carboxylase beta subunit: PCCB (104385095).
(2) (S)-Methylmalonyl-CoA <=> (R)-Methylmalonyl-CoA. (R)-Methylmalonyl-CoA <=> (S)-Methylmalonyl-CoA (R02765, EC 5.1.99.1). Catalysed by methylmalonyl-CoA/ethylmalonyl-CoA epimerase: MCEE (104385988).
(3) (R)-Methylmalonyl-CoA <=> Succinyl-CoA (R00833, EC 5.4.99.2). Catalysed by methylmalonyl-CoA mutase: MMUT (104395205).

Reaction sequence 57:
(1) Choline <=> Betaine aldehyde. Choline + Acceptor <=> Betaine aldehyde + Reduced acceptor (R01025, EC 1.1.99.1). Catalysed by choline dehydrogenase: CHDH (104384923).
(2) Betaine aldehyde <=> Betaine. Betaine aldehyde + NAD+ + H2O <=> Betaine + NADH + 2 H+ (R02565, EC 1.2.1.8). Catalysed by aldehyde dehydrogenase family 7 member A1: ALDH7A1 (104391245). Alternatively: Betaine aldehyde + NADP+ + H2O <=> Betaine + NADPH + 2 H+ (R02566, EC 1.2.1.8). Catalysed by aldehyde dehydrogenase family 7 member A1: ALDH7A1.

Reaction sequence 58:
(1) Lactosylceramide <=> GM3. CMP-N-acetylneuraminate + Lactosylceramide <=> CMP + GM3 (R05937, EC 2.4.3.9). Catalysed by lactosylceramide alpha-2,3-sialyltransferase (sialyltransferase 9): ST3GAL5 (104391015).
(2) GM3 <=> GD3. CMP-N-acetylneuraminate + GM3 <=> CMP + GD3 (R05940, EC 2.4.3.8). Catalysed by alpha-N-acetylneuraminate alpha-2,8-sialyltransferase (sialyltransferase 8A): ST8SIA1 (104393457).
(3) GD3 <=> GT3. CMP-N-acetylneuraminate + GD3 <=> CMP + GT3 (R05947, EC 2.4.3.8). Catalysed by alpha-N-acetyl-neuraminate alpha-2,8-sialyltransferase (sialyltransferase 8E): ST8SIA5 (104395331); alpha-N-acetylneuraminate alpha-2,8-sialyltransferase (sialyltransferase 8A): ST8SIA1.

Reaction sequence 59:
(1) Choline <=> Choline phosphate. ATP + Choline <=> ADP + Choline phosphate (R01021, EC 2.7.1.32). Catalysed by choline/ethanolamine kinase: CHKA (104387662).
(2) Choline phosphate <=> CDP-choline. CTP + Choline phosphate <=> Diphosphate + CDP-choline (R01890, EC 2.7.7.15). Catalysed by choline-phosphate cytidylyltransferase: PCYT1B (104389492), PCYT1A (104390627).
(3) CDP-choline <=> Phosphatidylcholine. CDP-choline + 1,2-Diacyl-sn-glycerol <=> CMP + Phosphatidylcholine (R01321, EC 2.7.8.2). Catalysed by diacylglycerol cholinephosphotransferase: CHPT1 (104396086); choline/ethanolamine phosphotransferase: CEPT1 (104385628).

Reaction sequence 60:
(1) Phosphatidylethanolamine <=> Phosphatidyl-N-methylethanolamine. S-Adenosyl-L-methionine + Phosphatidylethanolamine <=> S-Adenosyl-L-homocysteine + Phosphatidyl-N-methylethanolamine (R02056, EC 2.1.1.17). Catalysed by phosphatidylethanolamine/phosphatidyl-N-methylethanolamine N-methyltransferase: PEMT (104394027).
(2) Phosphatidyl-N-methylethanolamine <=> Phosphatidyl-N-dimethylethanolamine. S-Adenosyl-L-methionine + Phosphatidyl-N-methylethanolamine <=> S-Adenosyl-L-homocysteine + Phosphatidyl-N-dimethylethanolamine (R03424, EC 2.1.1.71). Catalysed by phosphatidylethanolamine/phosphatidyl-N-methylethanolamine N-methyltransferase: PEMT.
(3) Phosphatidyl-N-dimethylethanolamine <=> Phosphatidylcholine. S-Adenosyl-L-methionine + Phosphatidyl-N-dimethylethanolamine <=> S-Adenosyl-L-homocysteine + Phosphatidylcholine (R01320, EC 2.1.1.71). Catalysed by phosphatidylethanolamine/phosphatidyl-N-methylethanolamine N-methyltransferase: PEMT.

Reaction sequence 61:
(1) Ethanolamine <=> Ethanolamine phosphate. ATP + Ethanolamine <=> ADP + Ethanolamine phosphate (R01468, EC 2.7.1.82). Catalysed by ethanolamine kinase: ETNK1 (104393456), ETNK2 (104398252); choline/ethanolamine kinase: CHKA.
(2) Ethanolamine phosphate <=> CDP-ethanolamine. CTP + Ethanolamine phosphate <=> Diphosphate + CDP-ethanolamine (R02038, EC 2.7.7.14). Catalysed by ethanolamine-phosphate cytidylyltransferase: PCYT2 (104398518).
(3) CDP-ethanolamine <=> Phosphatidylethanolamine. CDP-ethanolamine + 1,2-Diacyl-sn-glycerol <=> CMP + Phosphatidylethanolamine (R02057, EC 2.7.8.1). Catalysed by ethanolaminephosphotransferase: SELENOI (104392739), 104396912; choline/ethanolamine phosphotransferase: CEPT1.

Reaction sequence 62 (genes listed for only part of it):
(1) D-Glucose 1-phosphate <=> UDP-glucose. Reaction R00289 (UGP2), as in step 1 of reaction sequence 16.
(2) UDP-glucose <=> Amylose. UDP-glucose + Amylose <=> UDP + Amylose (R00292, EC 2.4.1.11). Catalysed by glycogen synthase: GYS2 (104386767); glycogenin: GYG2 (104391825), GYG1 (104395058).
(3) From the substrate of step 1: D-Glucose 1-phosphate <=> ADP-glucose. Reaction R00948. No gene is listed for this step.
(4) ADP-glucose <=> Amylose. Reaction R02421. No gene is listed for this step.
(5) Amylose <=> Starch (R02110, EC 2.4.1.18). Catalysed by 1,4-alpha-glucan branching enzyme: GBE1 (104392392).

Reaction sequence 63:
(1) Betaine <=> N,N-Dimethylglycine. Betaine + L-Homocysteine <=> N,N-Dimethylglycine + L-Methionine (R02821, EC 2.1.1.5). Catalysed by betaine-homocysteine S-methyltransferase: 104395693.
(2) N,N-Dimethylglycine <=> Sarcosine. N,N-Dimethylglycine + Tetrahydrofolate + Electron-transferring flavoprotein <=> Sarcosine + 5,10-Methylenetetrahydrofolate + Reduced electron-transferring flavoprotein (R01565, EC 1.5.8.4). Catalysed by dimethylglycine dehydrogenase: DMGDH (104395694).
(3) Sarcosine <=> Glycine. Sarcosine + Tetrahydrofolate + Electron-transferring flavoprotein <=> Glycine + 5,10-Methylenetetrahydrofolate + Reduced electron-transferring flavoprotein (R00611, EC 1.5.8.3). Catalysed by sarcosine dehydrogenase: SARDH (104389905).

Reaction sequence 64:
(1) D-Mannose <=> D-Mannose 6-phosphate. ATP + D-Mannose <=> ADP + D-Mannose 6-phosphate (R01326, EC 2.7.1.1). Catalysed by hexokinase: HKDC1, HK1, HK2, HK3.
(2) D-Mannose 6-phosphate <=> D-Mannose 1-phosphate (R01818, EC 5.4.2.8). Catalysed by phosphomannomutase: PMM1 (104387599).
(3) D-Mannose 1-phosphate <=> GDP-mannose. GTP + D-Mannose 1-phosphate <=> Diphosphate + GDP-mannose (R00885, EC 2.7.7.13). Catalysed by mannose-1-phosphate guanylyltransferase: GMPPA (104387342), GMPPB (104388127).

Reaction sequence 65 (genes listed for only part of it):
(1) Putrescine <=> N-Acetylputrescine. Reaction R01156. No gene is listed for this step.
(2) N-Acetylputrescine <=> N4-Acetylaminobutanal. N-Acetylputrescine + H2O + Oxygen <=> N4-Acetylaminobutanal + Ammonia + Hydrogen peroxide (R04025, EC 1.4.3.4). Catalysed by monoamine oxidase: 104388899, 104389129.
(3) N4-Acetylaminobutanal <=> 4-Acetamidobutanoate. N4-Acetylaminobutanal + NAD+ + H2O <=> 4-Acetamidobutanoate + NADH + H+ (R05050, EC 1.2.1.3). Catalysed by aldehyde dehydrogenase (NAD+): ALDH2 (104389435), 104398916, 104398975; aldehyde dehydrogenase family 9 member A1: ALDH9A1 (104392904); aldehyde dehydrogenase family 7 member A1: ALDH7A1.
(4) 4-Acetamidobutanoate <=> 4-Aminobutanoate. Reaction R01987. No gene is listed for this step.

Reaction sequence 66:
(1) N-Acylsphingosine <=> Glucosylceramide. UDP-glucose + N-Acylsphingosine <=> UDP + Glucosylceramide (R01497, EC 2.4.1.80). Catalysed by ceramide glucosyltransferase: UGCG (104395737).
(2) Glucosylceramide <=> Lactosylceramide. Glucosylceramide + UDP-alpha-D-galactose <=> Lactosylceramide + UDP (R03354, EC 2.4.1.274). Catalysed by beta-1,4-galactosyltransferase 6: B4GALT6 (104396985); beta-1,4-galactosyltransferase 5: B4GALT5 (104389643).

Reaction sequence 67:
(1) L-Glutamate <=> gamma-L-Glutamyl-L-cysteine. ATP + L-Glutamate + L-Cysteine <=> ADP + Orthophosphate + gamma-L-Glutamyl-L-cysteine (R00894, EC 6.3.2.2). Catalysed by glutamate---cysteine ligase catalytic subunit: GCLC (104390095); glutamate---cysteine ligase regulatory subunit: GCLM (104396865).
(2) gamma-L-Glutamyl-L-cysteine <=> Glutathione. ATP + gamma-L-Glutamyl-L-cysteine + Glycine <=> ADP + Orthophosphate + Glutathione (R00497, EC 6.3.2.3). Catalysed by glutathione synthase: GSS (104389403).

Reaction sequence 68:
(1) 7-Dehydrocholesterol <=> Vitamin D3. 7-Dehydrocholesterol + hn <=> Vitamin D3 (R03311). Non-enzymatic.
(2) Vitamin D3 <=> Calcidiol. Calcidiol + [Oxidized NADPH---hemoprotein reductase] + H2O <=> Vitamin D3 + [Reduced NADPH---hemoprotein reductase] + Oxygen (R03611, EC 1.14.14.24). Catalysed by vitamin D 25-hydroxylase: 104386761.
(3) Calcidiol <=> Calcitriol. Calcidiol + 2 Reduced adrenal ferredoxin + 2 H+ + Oxygen <=> Calcitriol + Oxidized adrenal ferredoxin + H2O (R03610, EC 1.14.15.18). Catalysed by calcidiol 1-monooxygenase (25-hydroxyvitamin D3 1alpha-hydroxylase): 104393340.

Reaction sequence 69:
(1) Lactosylceramide <=> Globotriaosylceramide. UDP-D-galactose + Lactosylceramide <=> UDP + Globotriaosylceramide (R05960, EC 2.4.1.228). Catalysed by lactosylceramide 4-alpha-galactosyltransferase: 104393526, 104393527, 104393528.
(2) Globotriaosylceramide <=> Globoside. UDP-N-acetyl-D-galactosamine + Globotriaosylceramide <=> UDP + Globoside (R05962, EC 2.4.1.79). Catalysed by galactosylgalactosylglucosylceramide beta-D-acetylgalactosaminyltransferase: B3GALNT1 (104387033).

Reaction sequence 70:
(1) Lactosylceramide <=> Lc3Cer. UDP-N-acetyl-D-glucosamine + Lactosylceramide <=> UDP + Lc3Cer (R05971, EC 2.4.1.206). Catalysed by beta-1,3-N-acetylglucosaminyltransferase 5: B3GNT5 (104390257).
(2) Lc3Cer <=> Lc4Cer. UDP-D-galactose + Lc3Cer <=> UDP + Lc4Cer (R06006, EC 2.4.1.86). Catalysed by beta-1,3-galactosyltransferase 5: B3GALT5 (104391208); beta-1,3-galactosyltransferase 1: B3GALT1 (104387368); beta-1,3-galactosyltransferase 2: B3GALT2 (104390702).

Reaction sequence 71:
(1) Starch <=> D-Glucose 1-phosphate. Starch + Orthophosphate <=> Amylose + D-Glucose 1-phosphate (R02111, EC 2.4.1.1). Catalysed by glycogen phosphorylase: PYGB (104388675), PYGL (104394455); glycogen debranching enzyme: AGL (104396875).
(2) D-Glucose 1-phosphate <=> D-Glucose 6-phosphate (R08639, EC 5.4.2.2). Catalysed by phosphoglucomutase: PGM1 (104397945).

Reaction sequence 72:
(1) GDP-mannose <=> GDP-4-dehydro-6-deoxy-D-mannose. GDP-mannose <=> GDP-4-dehydro-6-deoxy-D-mannose + H2O (R00888, EC 4.2.1.47). Catalysed by GDPmannose 4,6-dehydratase: GMDS (104391639).
(2) GDP-4-dehydro-6-deoxy-D-mannose <=> GDP-L-fucose. GDP-L-fucose + NADP+ <=> GDP-4-dehydro-6-deoxy-D-mannose + NADPH + H+ (R05692, EC 1.1.1.271). Catalysed by GDP-L-fucose synthase: GFUS (104389405).

Reaction sequence 73 (genes listed for only part of it):
(1) Cholesterol <=> 7alpha-Hydroxycholesterol. Cholesterol + Oxygen + [Reduced NADPH---hemoprotein reductase] <=> 7alpha-Hydroxycholesterol + [Oxidized NADPH---hemoprotein reductase] + H2O (R01463, EC 1.14.14.23). Catalysed by cholesterol 7alpha-monooxygenase: 104386864.
(2) 7alpha-Hydroxycholesterol <=> 7alpha-Hydroxycholest-4-en-3-one. 7alpha-Hydroxycholesterol + NAD+ <=> 7alpha-Hydroxycholest-4-en-3-one + NADH + H+ (R04263, EC 1.1.1.181). Catalysed by cholest-5-ene-3beta,7alpha-diol 3beta-dehydrogenase: HSD3B7 (104396235).
(3) 7alpha-Hydroxycholest-4-en-3-one <=> 4-Cholesten-7alpha,12alpha-diol-3-one. 7alpha-Hydroxycholest-4-en-3-one + [Reduced NADPH---hemoprotein reductase] + Oxygen <=> 4-Cholesten-7alpha,12alpha-diol-3-one + [Oxidized NADPH---hemoprotein reductase] + H2O (R04826, EC 1.14.14.139). Catalysed by sterol 12-alpha-hydroxylase: 104386005.
(4) 4-Cholesten-7alpha,12alpha-diol-3-one <=> 7alpha,12alpha-Dihydroxy-5beta-cholestan-3-one. 7alpha,12alpha-Dihydroxy-5beta-cholestan-3-one + NADP+ <=> 4-Cholesten-7alpha,12alpha-diol-3-one + NADPH + H+ (R04823, EC 1.3.1.3). Catalysed by 3-oxo-5-beta-steroid 4-dehydrogenase: AKR1D1 (104396037).
(5) 7alpha,12alpha-Dihydroxy-5beta-cholestan-3-one <=> 3alpha,7alpha,12alpha-Trihydroxy-5beta-cholestane. Reaction R04824 or R04825. No gene is listed for this step.
(6) 3alpha,7alpha,12alpha-Trihydroxy-5beta-cholestane <=> 3alpha,7alpha,12alpha,26-Tetrahydroxy-5beta-cholestane. 3alpha,7alpha,12alpha-Trihydroxy-5beta-cholestane + Oxygen + 2 H+ + 2 Reduced adrenal ferredoxin <=> 3alpha,7alpha,12alpha,26-Tetrahydroxy-5beta-cholestane + H2O + 2 Oxidized adrenal ferredoxin (R04807, EC 1.14.15.15). Catalysed by cholestanetriol 26-monooxygenase: 104387486.
(7) 3alpha,7alpha,12alpha,26-Tetrahydroxy-5beta-cholestane <=> 3alpha,7alpha,12alpha-Trihydroxy-5beta-cholestan-26-al (R08759, EC 1.14.15.15). Catalysed by cholestanetriol 26-monooxygenase: 104387486.
(8) 3alpha,7alpha,12alpha-Trihydroxy-5beta-cholestan-26-al <=> 3alpha,7alpha,12alpha-Trihydroxy-5beta-cholestanoate. 3alpha,7alpha,12alpha-Trihydroxy-5beta-cholestan-26-al + Oxygen + 2 H+ + 2 Reduced adrenal ferredoxin <=> 3alpha,7alpha,12alpha-Trihydroxy-5beta-cholestanoate + H2O + 2 Oxidized adrenal ferredoxin (R08761, EC 1.14.15.15). Catalysed by cholestanetriol 26-monooxygenase: 104387486.
(9) 3alpha,7alpha,12alpha-Trihydroxy-5beta-cholestanoate <=> (25R)-3alpha,7alpha,12alpha-Trihydroxy-5beta-cholestan-26-oyl-CoA. Reaction R08733. No gene is listed for this step.
(10) (25R)-3alpha,7alpha,12alpha-Trihydroxy-5beta-cholestan-26-oyl-CoA <=> (25S)-3alpha,7alpha,12alpha-Trihydroxy-5beta-cholestan-26-oyl-CoA (R08734, EC 5.1.99.4). Catalysed by alpha-methylacyl-CoA racemase: AMACR (104398632).
(11) (25S)-3alpha,7alpha,12alpha-Trihydroxy-5beta-cholestan-26-oyl-CoA <=> (24E)-3alpha,7alpha,12alpha-Trihydroxy-5beta-cholest-24-enoyl-CoA. Reaction R08735 (ACOX2), as in step 1 of reaction sequence 14.
(12) (24E)-3alpha,7alpha,12alpha-Trihydroxy-5beta-cholest-24-enoyl-CoA <=> (24R,25R)-3alpha,7alpha,12alpha,24-Tetrahydroxy-5beta-cholestanoyl-CoA. Reaction R04813 (HSD17B4), as in step 2 of reaction sequence 14.
(13) (24R,25R)-3alpha,7alpha,12alpha,24-Tetrahydroxy-5beta-cholestanoyl-CoA <=> 3alpha,7alpha,12alpha-Trihydroxy-5beta-24-oxocholestanoyl-CoA. Reaction R04812 (HSD17B4), as in step 3 of reaction sequence 14.
(14) 3alpha,7alpha,12alpha-Trihydroxy-5beta-24-oxocholestanoyl-CoA <=> Choloyl-CoA. Reaction R03719 (SCP2), as in step 4 of reaction sequence 14.
(15) Choloyl-CoA <=> Cholic acid. Choloyl-CoA + H2O <=> Cholic acid + CoA (R07296, EC 3.1.2.27). Catalysed by bile acid-CoA:amino acid N-acyltransferase: 104393367; acyl-CoA thioesterase 8: ACOT8 (104385556).
(16) From the product of step 2: 7alpha-Hydroxycholest-4-en-3-one <=> 7alpha-Hydroxy-5beta-cholestan-3-one. 7alpha-Hydroxy-5beta-cholestan-3-one + NADP+ <=> 7alpha-Hydroxycholest-4-en-3-one + NADPH + H+ (R04817, EC 1.3.1.3). Catalysed by 3-oxo-5-beta-steroid 4-dehydrogenase: AKR1D1.
(17) 7alpha-Hydroxy-5beta-cholestan-3-one <=> 3alpha,7alpha-Dihydroxy-5beta-cholestane. Reaction R04818 or R04819. No gene is listed for this step.
(18) 3alpha,7alpha-Dihydroxy-5beta-cholestane <=> 3alpha,7alpha,26-Trihydroxy-5beta-cholestane. 3alpha,7alpha-Dihydroxy-5beta-cholestane + Oxygen + 2 H+ + 2 Reduced adrenal ferredoxin <=> 3alpha,7alpha,26-Trihydroxy-5beta-cholestane + H2O + 2 Oxidized adrenal ferredoxin (R04806, EC 1.14.15.15). Catalysed by cholestanetriol 26-monooxygenase: 104387486.
(19) 3alpha,7alpha,26-Trihydroxy-5beta-cholestane <=> 3alpha,7alpha-Dihydroxy-5beta-cholestan-26-al (R08758, EC 1.14.15.15). Catalysed by cholestanetriol 26-monooxygenase: 104387486.
(20) 3alpha,7alpha-Dihydroxy-5beta-cholestan-26-al <=> 3alpha,7alpha-Dihydroxy-5beta-cholestanate. 3alpha,7alpha-Dihydroxy-5beta-cholestan-26-al + Oxygen + 2 H+ + 2 Reduced adrenal ferredoxin <=> 3alpha,7alpha-Dihydroxy-5beta-cholestanate + H2O + 2 Oxidized adrenal ferredoxin (R08760, EC 1.14.15.15). Catalysed by cholestanetriol 26-monooxygenase: 104387486.
(21) 3alpha,7alpha-Dihydroxy-5beta-cholestanate <=> (25R)-3alpha,7alpha-Dihydroxy-5beta-cholestanoyl-CoA. Reaction R08738. No gene is listed for this step.
(22) (25R)-3alpha,7alpha-Dihydroxy-5beta-cholestanoyl-CoA <=> (25S)-3alpha,7alpha-Dihydroxy-5beta-cholestanoyl-CoA (R08739, EC 5.1.99.4). Catalysed by alpha-methylacyl-CoA racemase: AMACR.
(23) (25S)-3alpha,7alpha-Dihydroxy-5beta-cholestanoyl-CoA <=> (24E)-3alpha,7alpha-Dihydroxy-5beta-cholest-24-enoyl-CoA. Reaction R08740 (ACOX2), as in step 5 of reaction sequence 14.
(24) (24E)-3alpha,7alpha-Dihydroxy-5beta-cholest-24-enoyl-CoA <=> (24R,25R)-3alpha,7alpha,24-Trihydroxy-5beta-cholestanoyl-CoA. Reaction R04809 (HSD17B4), as in step 6 of reaction sequence 14.
(25) (24R,25R)-3alpha,7alpha,24-Trihydroxy-5beta-cholestanoyl-CoA <=> 3alpha,7alpha-Dihydroxy-5beta-24-oxocholestanoyl-CoA. Reaction R04810 (HSD17B4), as in step 7 of reaction sequence 14.
(26) 3alpha,7alpha-Dihydroxy-5beta-24-oxocholestanoyl-CoA <=> Chenodeoxycholoyl-CoA. Reaction R04811 (SCP2), as in step 8 of reaction sequence 14.
(27) Chenodeoxycholoyl-CoA <=> Chenodeoxycholate. Chenodeoxycholate + CoA <=> Chenodeoxycholoyl-CoA + H2O (R03974, EC 3.1.2.27). Catalysed by bile acid-CoA:amino acid N-acyltransferase: 104393367; acyl-CoA thioesterase 8: ACOT8.

Reaction sequence 74 (genes listed for only part of it):
(1) trans,trans-Farnesyl diphosphate <=> Presqualene diphosphate. 2 trans,trans-Farnesyl diphosphate <=> Diphosphate + Presqualene diphosphate (R00702, EC 2.5.1.21). Catalysed by farnesyl-diphosphate farnesyltransferase: FDFT1 (104392758).
(2) Presqualene diphosphate <=> Squalene. Presqualene diphosphate + NADPH + H+ <=> Diphosphate + Squalene + NADP+ (R02872, EC 2.5.1.21). Catalysed by farnesyl-diphosphate farnesyltransferase: FDFT1.
(3) Squalene <=> (S)-2,3-Epoxysqualene. Squalene + Oxygen + [Reduced NADPH---hemoprotein reductase] <=> (S)-2,3-Epoxysqualene + [Oxidized NADPH---hemoprotein reductase] + H2O (R02874, EC 1.14.14.17). Catalysed by squalene monooxygenase: SQLE (104388689).
(4) (S)-2,3-Epoxysqualene <=> Lanosterol (R03199, EC 5.4.99.7). Catalysed by lanosterol synthase: LSS (104392152).
(5) Lanosterol <=> 4,4-Dimethyl-5alpha-cholesta-8,14,24-trien-3beta-ol. Lanosterol + 3 [Reduced NADPH---hemoprotein reductase] + 3 Oxygen <=> 4,4-Dimethyl-5alpha-cholesta-8,14,24-trien-3beta-ol + Formate + 3 [Oxidized NADPH---hemoprotein reductase] + 4 H2O (R05640, EC 1.14.14.154). Catalysed by sterol 14alpha-demethylase: 104392200.
(6) 4,4-Dimethyl-5alpha-cholesta-8,14,24-trien-3beta-ol <=> 14-Demethyllanosterol. 14-Demethyllanosterol + NADP+ <=> 4,4-Dimethyl-5alpha-cholesta-8,14,24-trien-3beta-ol + NADPH + H+ (R05639, EC 1.3.1.70). Catalysed by Delta14-sterol reductase (lamin-B receptor): LBR (104386204).
(7) 14-Demethyllanosterol <=> 4alpha-Methylzymosterol-4-carboxylate. 14-Demethyllanosterol + 6 Ferrocytochrome b5 + 3 Oxygen + 6 H+ <=> 4alpha-Methylzymosterol-4-carboxylate + 6 Ferricytochrome b5 + 4 H2O (R07509, EC 1.14.18.9). Catalysed by methylsterol monooxygenase: MSMO1 (104387218).
(8) 4alpha-Methylzymosterol-4-carboxylate <=> 3-Keto-4-methylzymosterol. 4alpha-Methylzymosterol-4-carboxylate + NADP+ <=> 3-Keto-4-methylzymosterol + NADPH + H+ + CO2 (R07494, EC 1.1.1.170). Catalysed by sterol-4alpha-carboxylate 3-dehydrogenase (decarboxylating): NSDHL (104393919).
(9) 3-Keto-4-methylzymosterol <=> 4alpha-Methylzymosterol. 3-Keto-4-methylzymosterol + NADPH + H+ <=> 4alpha-Methylzymosterol + NADP+ (R07495, EC 1.1.1.270). Catalysed by 17beta-estradiol 17-dehydrogenase / 3beta-hydroxysteroid 3-dehydrogenase: HSD17B7 (104390729).
(10) 4alpha-Methylzymosterol <=> 4alpha-Carboxy-5alpha-cholesta-8,24-dien-3beta-ol. 4alpha-Methylzymosterol + 6 Ferrocytochrome b5 + 3 Oxygen + 6 H+ <=> 4alpha-Carboxy-5alpha-cholesta-8,24-dien-3beta-ol + 6 Ferricytochrome b5 + 4 H2O (R12403, EC 1.14.18.9). Catalysed by methylsterol monooxygenase: MSMO1.
(11) 4alpha-Carboxy-5alpha-cholesta-8,24-dien-3beta-ol <=> Zymosterone. 4alpha-Carboxy-5alpha-cholesta-8,24-dien-3beta-ol + NADP+ <=> Zymosterone + NADPH + H+ + CO2 (R12404, EC 1.1.1.170). Catalysed by sterol-4alpha-carboxylate 3-dehydrogenase (decarboxylating): NSDHL.
(12) Zymosterone <=> Zymosterol. Zymosterone + NADPH + H+ <=> Zymosterol + NADP+ (R12405, EC 1.1.1.270). Catalysed by 17beta-estradiol 17-dehydrogenase / 3beta-hydroxysteroid 3-dehydrogenase: HSD17B7.
(13) Zymosterol <=> 5alpha-Cholest-8-en-3beta-ol. Zymosterol + NADPH + H+ <=> 5alpha-Cholest-8-en-3beta-ol + NADP+ (R07498, EC 1.3.1.72). Catalysed by Delta24-sterol reductase: DHCR24 (104385154).
(14) 5alpha-Cholest-8-en-3beta-ol <=> Lathosterol. Reaction R03353. No gene is listed for this step.
(15) Lathosterol <=> 7-Dehydrocholesterol. Lathosterol + 2 Ferrocytochrome b5 + Oxygen + 2 H+ <=> 7-Dehydrocholesterol + 2 Ferricytochrome b5 + 2 H2O (R07215, EC 1.14.19.20). Catalysed by Delta7-sterol 5-desaturase: SC5D (104386088).
(16) 7-Dehydrocholesterol <=> Cholesterol. Cholesterol + NAD+ <=> 7-Dehydrocholesterol + NADH + H+ (R01451, EC 1.3.1.21). Catalysed by 7-dehydrocholesterol reductase: DHCR7 (104397462). Alternatively: Cholesterol + NADP+ <=> 7-Dehydrocholesterol + NADPH + H+ (R01456, EC 1.3.1.21). Catalysed by 7-dehydrocholesterol reductase: DHCR7.

Reaction sequence 75:
(1) Dolichyl phosphate <=> N-Acetyl-D-glucosaminyldiphosphodolichol. UDP-N-acetyl-alpha-D-glucosamine + Dolichyl phosphate <=> UMP + N-Acetyl-D-glucosaminyldiphosphodolichol (R05969, EC 2.7.8.15). Catalysed by UDP-N-acetylglucosamine--dolichyl-phosphate N-acetylglucosaminephosphotransferase: DPAGT1 (104398768).
(2) N-Acetyl-D-glucosaminyldiphosphodolichol <=> N,N'-Chitobiosyldiphosphodolichol. UDP-N-acetyl-D-glucosamine + N-Acetyl-D-glucosaminyldiphosphodolichol <=> UDP + N,N'-Chitobiosyldiphosphodolichol (R05970, EC 2.4.1.141). Catalysed by beta-1,4-N-acetylglucosaminyltransferase: ALG13 (104388378).
(3) N,N'-Chitobiosyldiphosphodolichol <=> (GlcNAc)2 (Man)1 (PP-Dol)1. GDP-D-mannose + N,N'-Chitobiosyldiphosphodolichol <=> GDP + G00003 (R05972, EC 2.4.1.142). Catalysed by beta-1,4-mannosyltransferase: ALG1 (104386787).
(4) (GlcNAc)2 (Man)1 (PP-Dol)1 <=> (GlcNAc)2 (Man)2 (PP-Dol)1. GDP-D-mannose + G00003 <=> GDP + G00004 (R05973, EC 2.4.1.132). Catalysed by alpha-1,3/alpha-1,6-mannosyltransferase: ALG2 (104389318).
(5) (GlcNAc)2 (Man)2 (PP-Dol)1 <=> (GlcNAc)2 (Man)3 (PP-Dol)1. GDP-D-mannose + G00004 <=> GDP + G00005 (R06238, EC 2.4.1.257). Catalysed by alpha-1,3/alpha-1,6-mannosyltransferase: ALG2.
(6) (GlcNAc)2 (Man)3 (PP-Dol)1 <=> (GlcNAc)2 (Man)4 (PP-Dol)1. G00005 + GDP-D-mannose <=> G10526 + GDP (R06127, EC 2.4.1.131). Catalysed by alpha-1,2-mannosyltransferase: ALG11 (104389367).
(7) (GlcNAc)2 (Man)4 (PP-Dol)1 <=> (GlcNAc)2 (Man)5 (PP-Dol)1. G10526 + GDP-D-mannose <=> G00006 + GDP (R06128, EC 2.4.1.131). Catalysed by alpha-1,2-mannosyltransferase: ALG11.
(8) (GlcNAc)2 (Man)5 (PP-Dol)1 <=> (GlcNAc)2 (Man)6 (PP-Dol)1. Dolichyl phosphate D-mannose + G00006 <=> Dolichyl phosphate + G10595 (R06258, EC 2.4.1.258). Catalysed by alpha-1,3-mannosyltransferase: ALG3 (104390967).
(9) (GlcNAc)2 (Man)6 (PP-Dol)1 <=> (GlcNAc)2 (Man)7 (PP-Dol)1. Dolichyl phosphate D-mannose + G10595 <=> Dolichyl phosphate + G10596 (R06259, EC 2.4.1.259). Catalysed by alpha-1,2-mannosyltransferase: ALG9 (104388551).
(10) (GlcNAc)2 (Man)7 (PP-Dol)1 <=> (GlcNAc)2 (Man)8 (PP-Dol)1. Dolichyl phosphate D-mannose + G10596 <=> Dolichyl phosphate + G10597 (R06260, EC 2.4.1.260). Catalysed by alpha-1,6-mannosyltransferase: ALG12 (104390337).
(11) (GlcNAc)2 (Man)8 (PP-Dol)1 <=> (GlcNAc)2 (Man)9 (PP-Dol)1. Dolichyl phosphate D-mannose + G10597 <=> Dolichyl phosphate + G00007 (R06261, EC 2.4.1.261). Catalysed by alpha-1,2-mannosyltransferase: ALG9.
(12) From the substrate of step 1: Dolichyl phosphate <=> Dolichyl beta-D-glucosyl phosphate. UDP-glucose + Dolichyl phosphate <=> UDP + Dolichyl beta-D-glucosyl phosphate (R01005, EC 2.4.1.117). Catalysed by dolichyl-phosphate beta-glucosyltransferase: ALG5 (104389384).
(13) Dolichyl beta-D-glucosyl phosphate + (GlcNAc)2 (Man)9 (PP-Dol)1 <=> (Glc)1 (GlcNAc)2 (Man)9 (PP-Dol)1. Dolichyl D-glucosyl phosphate + G00007 <=> Dolichyl phosphate + G10598 (R06262, EC 2.4.1.267). Catalysed by alpha-1,3-glucosyltransferase: ALG6 (104397943).
(14) (Glc)1 (GlcNAc)2 (Man)9 (PP-Dol)1 <=> (Glc)2 (GlcNAc)2 (Man)9 (PP-Dol)1. Dolichyl D-glucosyl phosphate + G10598 <=> Dolichyl phosphate + G10599 (R06263, EC 2.4.1.265). Catalysed by alpha-1,3-glucosyltransferase: ALG8 (104392505).
(15) (Glc)2 (GlcNAc)2 (Man)9 (PP-Dol)1 <=> (Glc)3 (GlcNAc)2 (Man)9 (PP-Dol)1. Dolichyl D-glucosyl phosphate + G10599 <=> Dolichyl phosphate + G00008 (R06264, EC 2.4.1.256). Catalysed by alpha-1,2-glucosyltransferase: ALG10 (104387992).

Reaction sequence 76:
(1) 5-Phospho-alpha-D-ribose 1-diphosphate + L-Glutamine <=> 5-Phosphoribosylamine. 5-Phosphoribosylamine + Diphosphate + L-Glutamate <=> L-Glutamine + 5-Phospho-alpha-D-ribose 1-diphosphate + H2O (R01072, EC 2.4.2.14). Catalysed by amidophosphoribosyltransferase: PPAT (104393060).
(2) 5-Phosphoribosylamine <=> 5'-Phosphoribosylglycinamide. ATP + 5-Phosphoribosylamine + Glycine <=> ADP + Orthophosphate + 5'-Phosphoribosylglycinamide (R04144, EC 6.3.4.13). Catalysed by phosphoribosylamine--glycine ligase / phosphoribosylglycinamide formyltransferase / phosphoribosylformylglycinamidine cyclo-ligase: GART (104395001), 104395018.

This pathway is Metabolic pathways - Chaetura pelagica (chimney swift).
KEGG pathway cpea01100
